One subsystem of AGORA2 Escherichia coli 99 1753, a genome-scale metabolic model of Escherichia coli 99 1753, version 2.01: 21 reactions and 23 genes.

1. acetyl-CoA C-acyltransferase (butanoyl-CoA) (r), EC 2.3.1.16
   Acetyl-CoA + Butanoyl-CoA <=> 3-Oxohexanoyl-CoA + CoA  (cytosol)
   Genes: (WP_000531969.1 or WP_000438736.1 or BB95_RS09725 or BB95_RS02650) or (WP_000656027.1 or BB95_RS07280 or BB95_RS09725 or BB95_RS02650)

2. acetyl-CoA C-acyltransferase (hexanoyl-CoA) (r), EC 2.3.1.16
   Acetyl-CoA + Hexanoyl-CoA (n-C6:0CoA) <=> 3-Oxooctanoyl-CoA + CoA  (cytosol)
   Genes: BB95_RS02650 or BB95_RS09725 or WP_000531969.1 or WP_000438736.1

3. acetyl-CoA C-acyltransferase (octanoyl-CoA) (r), EC 2.3.1.16
   Acetyl-CoA + Octanoyl-CoA (n-C8:0CoA) <=> 3-Oxodecanoyl-CoA + CoA  (cytosol)
   Genes: BB95_RS09725 or BB95_RS02650 or WP_000438736.1 or WP_000531969.1

4. acetyl-CoA C-acyltransferase (decanoyl-CoA) (r), EC 2.3.1.16
   Acetyl-CoA + Decanoyl-CoA (n-C10:0CoA) <=> 3-Oxododecanoyl-CoA + CoA  (cytosol)
   Genes: WP_000531969.1 or WP_000438736.1 or BB95_RS09725 or BB95_RS02650

5. acetyl-CoA C-acyltransferase (dodecanoyl-CoA) (r), EC 2.3.1.16
   Acetyl-CoA + Dodecanoyl-CoA (n-C12:0CoA) <=> 3-Oxotetradecanoyl-CoA + CoA  (cytosol)
   Genes: WP_000438736.1 or WP_000531969.1 or BB95_RS02650 or BB95_RS09725

6. acetyl-CoA C-acyltransferase (tetradecanoyl-CoA) (r), EC 2.3.1.16
   Acetyl-CoA + Tetradecanoyl-CoA (n-C14:0CoA) <=> 3-oxopalmitoyl-CoA(4-) + CoA  (cytosol)
   Genes: BB95_RS09725 or BB95_RS02650 or WP_000438736.1 or WP_000531969.1

7. O-Acylcarnitine acylhydrolase
   H2O + O-Acylcarnitine <=> R total + L-Carnitine + H+  (cytosol)
   Genes: WP_000815433.1 or BB95_RS19045

8. crotonobetainyl-CoA: carnitine CoA transferase, EC 2.8.3.21
   L-Carnitine + crotonobetainyl-CoA <=> L-Carnitinyl-CoA + crotonobetaine  (cytosol)
   Genes: BB95_RS22745

9. Butyrobetainyl-CoA conversion to crotonobetainyl-CoA
   gamma-butyrobetainyl-CoA + NAD+ <=> crotonobetainyl-CoA + H+ + NADH  (cytosol)

10. Acylcoa Hydrolase, Cis, Cis-11, 14-Eicosadienoyl Coenzyme A
   cis,cis-11,14-eicosadienoyl-CoA + H2O => CoA + Cis,Cis-11,14-Eicosadienoic Acid + H+  (cytosol)
   Genes: BB95_RS10675 or BB95_RS21030

11. (13Z,16Z)-Docosadi-13,16-enoyl-CoA hydrolase
   (13Z,16Z)-Docosadi-13,16-enoyl-CoA + H2O <=> CoA + 13,16-Docosadienoic acid + 2 H+  (cytosol)
   Genes: BB95_RS10675 or BB95_RS21030

12. fatty-acyl-ACP hydrolase, EC 3.1.2.21
   H2O + Octanoyl-ACP (n-C8:0ACP) => acyl carrier protein + H+ + octanoate (n-C8:0)  (cytosol)
   Genes: BB95_RS10675 or BB95_RS21030

13. Acetyl Coenzyme A Acp Transacylase, EC 2.3.1.38
   acyl carrier protein + Acetyl-CoA <=> Acetyl-ACP + CoA  (cytosol)
   Genes: BB95_RS16490 and (BB95_RS17310 or BB95_RS16470)

14. fatty-acyl-ACP hydrolase
   Decanoyl-ACP (n-C10:0ACP) + H2O <=> acyl carrier protein + caprate + H+  (cytosol)
   Genes: BB95_RS21030 or BB95_RS10675

15. Malonyl Coenzyme A-Acp Transacylase, EC 2.3.1.85
   acyl carrier protein + Malonyl-CoA <=> CoA + Malonyl-[acyl-carrier protein]  (cytosol)
   Genes: BB95_RS16485 or BB95_RS17305 or BB95_RS27265

16. (3S)-3-Hydroxyacyl-CoA:NAD+ oxidoreductase
   (S)-3-Hydroxyacyl-CoA + NAD+ <=> 3-Oxoacyl-CoA + H+ + NADH  (cytosol)
   Genes: BB95_RS02645 or BB95_RS09730

17. Palmitoyl Coenzyme A Hydrolase, EC 3.1.2.2
   clupanodonyl CoA + H2O => clupanodonic acid + CoA + H+  (cytosol)
   Genes: BB95_RS10675 or BB95_RS21030

18. Palmitoyl Coenzyme A Hydrolase, EC 3.1.2.2
   11Z,14Z,17Z-Eicosatrienoyl Coenzyme A + H2O => 11,14,17-Eicosatrienoic acid + CoA + H+  (cytosol)
   Genes: BB95_RS21030 or BB95_RS10675

19. Palmitoyl Coenzyme A Hydrolase, EC 3.1.2.2
   adrenyl coenzyme A + H2O => adrenic acid + CoA + H+  (cytosol)
   Genes: BB95_RS21030 or BB95_RS10675

20. Palmitoyl-CoA:retinol O-acyltransferase
   O2 + Palmitoyl-CoA (n-C16:0CoA) + All-trans-Retinol => Retinyl Palmitate + CoA + H2O  (cytosol)
   Genes: WP_000086716.1 or WP_000582946.1 or BB95_RS09940

21. (5-Glutamyl)-Peptide:Amino-Acid 5-Glutamyltransferase Arachidonic Acid Metabolism, EC 3.4.19.14
   H2O + leukotriene C4(2-) <=> L-glutamate + Leukotriene D4  (cytosol)
   Genes: WP_000568414.1

Genes: WP_000531969.1, WP_000438736.1, BB95_RS09725, BB95_RS02650, WP_000656027.1, BB95_RS07280, WP_000815433.1, BB95_RS19045, BB95_RS16490, BB95_RS17310, BB95_RS16470, BB95_RS10675, BB95_RS21030, BB95_RS22745, BB95_RS02645, BB95_RS09730, BB95_RS16485, BB95_RS17305, BB95_RS27265, WP_000086716.1, WP_000582946.1, BB95_RS09940, WP_000568414.1

Subsystem: Fatty acid oxidation